Drug metabolism - cytochrome P450 in Lacticaseibacillus rhamnosus MTCC 5462
Subsystem of Lactobacillus rhamnosus MTCC 5462 (Tjmoutinho/Lactobacillus), a genome-scale metabolic model of Lacticaseibacillus rhamnosus MTCC 5462. It holds 3 reactions and 8 genes.
The model file names no subsystems; reactions are grouped by the subsystem or pathway that their identifiers have in BiGG, VMH, KEGG or MetaCyc, so a group may be only a fragment of its pathway.

1. 4-hydroxy-5-phenyltetrahydro-1,3-oxazin-2-one:NAD+ oxidoreductase, EC 1.1.1.1
   NAD + 4-Hydroxy-5-phenyltetrahydro-1,3-oxazin-2-one <=> NADH + H+ + 5-Phenyl-1,3-oxazinane-2,4-dione  (cytosol)
   Genes: 947828_._9_._peg_._1733 or 947828_._9_._peg_._1734 or 947828_._9_._peg_._1735 or 947828_._9_._peg_._1736 or 947828_._9_._peg_._2797 or 947828_._9_._peg_._2798 or 947828_._9_._peg_._2799 or 947828_._9_._peg_._2800

2. alcophosphamide:NAD+ oxidoreductase, EC 1.1.1.1
   NADH + H+ + Aldophosphamide <=> NAD + Alcophosphamide  (cytosol)
   Genes: 947828_._9_._peg_._1733 or 947828_._9_._peg_._1734 or 947828_._9_._peg_._1735 or 947828_._9_._peg_._1736 or 947828_._9_._peg_._2797 or 947828_._9_._peg_._2798 or 947828_._9_._peg_._2799 or 947828_._9_._peg_._2800

3. 2-phenyl-1,3-propanediol monocarbamate:NAD+ oxidoreductase, EC 1.1.1.1
   NAD + 2-Phenyl-1,3-propanediol monocarbamate <=> NADH + H+ + 3-Carbamoyl-2-phenylpropionaldehyde  (cytosol)
   Genes: 947828_._9_._peg_._1733 or 947828_._9_._peg_._1734 or 947828_._9_._peg_._1735 or 947828_._9_._peg_._1736 or 947828_._9_._peg_._2797 or 947828_._9_._peg_._2798 or 947828_._9_._peg_._2799 or 947828_._9_._peg_._2800

Genes: 947828_._9_._peg_._1733, 947828_._9_._peg_._1734, 947828_._9_._peg_._1735, 947828_._9_._peg_._1736, 947828_._9_._peg_._2797, 947828_._9_._peg_._2798, 947828_._9_._peg_._2799, 947828_._9_._peg_._2800